One subsystem of Generic genome-scale metabolic model of Homo sapiens (QuantitativeBiology/ai-hackathon-humangem), a genome-scale metabolic model of Homo sapiens: 59 reactions and 21 genes.

1. N-acetyllactosaminide alpha-2,3-sialyltransferase (CMP-N-acetylneuraminate), EC 2.4.3.6
   CMP-N-acetylneuraminate + l2fn2m2masn → CMP + H+ + keratan sulfate I biosynthesis, precursor 1  (Golgi apparatus)
   Genes: ST3GAL4 or ST3GAL3
   MetaNetX MNXR104124

2. UDP-GlcNAc:betaGal beta-1,3-N-acetylglucosaminyltransferase, EC 2.4.1.-
   keratan sulfate I biosynthesis, precursor 1 + UDP-N-acetylglucosamine → H+ + keratan sulfate I biosynthesis, precursor 2 + UDP  (Golgi apparatus)
   Genes: B3GNT7 or B3GNT2 or B4GAT1 or B3GNT4 or B3GNT8 or B3GNT3
   MetaNetX MNXR95518

3. beta-1,4-galactosyltransferase (keratan sulfate I biosynthesis, precursor 2), EC 2.4.1.-
   keratan sulfate I biosynthesis, precursor 2 + UDP-galactose → H+ + keratan sulfate I biosynthesis, precursor 3 + UDP  (Golgi apparatus)
   Genes: B4GALT1 or B4GALT2 or B4GALT5 or B4GALT3
   MetaNetX MNXR99818

4. UDP-GlcNAc:betaGal beta-1,3-N-acetylglucosaminyltransferase, EC 2.4.1.-
   keratan sulfate I biosynthesis, precursor 3 + UDP-N-acetylglucosamine → H+ + keratan sulfate I biosynthesis, precursor 4 + UDP  (Golgi apparatus)
   Genes: B3GNT7 or B3GNT2 or B4GAT1 or B3GNT4 or B3GNT8 or B3GNT3
   MetaNetX MNXR95519

5. carbohydrate sulfotransferase (keratan sulfate I biosynthesis, precursor 4), EC 2.8.2.-
   keratan sulfate I biosynthesis, precursor 4 + PAPS → H+ + keratan sulfate I biosynthesis, precursor 5 + PAP  (Golgi apparatus)
   Genes: CHST4 or CHST2 or CHST6
   MetaNetX MNXR104203

6. beta-1,4-galactosyltransferase (keratan sulfate I biosynthesis, precursor 5), EC 2.4.1.-
   keratan sulfate I biosynthesis, precursor 5 + UDP-galactose → H+ + keratan sulfate I biosynthesis, precursor 6 + UDP  (Golgi apparatus)
   Genes: B4GALT1 or B4GALT2 or B4GALT5 or B4GALT3
   MetaNetX MNXR99819

7. UDP-GlcNAc:betaGal beta-1,3-N-acetylglucosaminyltransferase, EC 2.4.1.-
   keratan sulfate I biosynthesis, precursor 6 + UDP-N-acetylglucosamine → H+ + keratan sulfate I biosynthesis, precursor 7 + UDP  (Golgi apparatus)
   Genes: B3GNT7 or B3GNT2 or B4GAT1 or B3GNT4 or B3GNT8 or B3GNT3
   MetaNetX MNXR95520

8. carbohydrate sulfotransferase (keratan sulfate I biosynthesis, precursor 7), EC 2.8.2.-
   keratan sulfate I biosynthesis, precursor 7 + PAPS → H+ + keratan sulfate I biosynthesis, precursor 8 + PAP  (Golgi apparatus)
   Genes: CHST4 or CHST2 or CHST6
   MetaNetX MNXR104204

9. beta-1,4-galactosyltransferase (keratan sulfate I biosynthesis, precursor 8), EC 2.4.1.-
   keratan sulfate I biosynthesis, precursor 8 + UDP-galactose → H+ + keratan sulfate I biosynthesis, precursor 9 + UDP  (Golgi apparatus)
   Genes: B4GALT1 or B4GALT2 or B4GALT5 or B4GALT3
   MetaNetX MNXR99820

10. UDP-GlcNAc:betaGal beta-1,3-N-acetylglucosaminyltransferase, EC 2.4.1.-
   keratan sulfate I biosynthesis, precursor 9 + UDP-N-acetylglucosamine → H+ + keratan sulfate I biosynthesis, precursor 10 + UDP  (Golgi apparatus)
   Genes: B3GNT7 or B3GNT2 or B4GAT1 or B3GNT4 or B3GNT8 or B3GNT3
   MetaNetX MNXR95521

11. carbohydrate sulfotransferase (keratan sulfate I biosynthesis, precursor 10), EC 2.8.2.-
   keratan sulfate I biosynthesis, precursor 10 + PAPS → H+ + keratan sulfate I biosynthesis, precursor 11 + PAP  (Golgi apparatus)
   Genes: CHST4 or CHST2 or CHST6
   MetaNetX MNXR104205

12. beta-1,4-galactosyltransferase (keratan sulfate I biosynthesis, precursor 11), EC 2.4.1.-
   keratan sulfate I biosynthesis, precursor 11 + UDP-galactose → H+ + keratan sulfate I biosynthesis, precursor 12 + UDP  (Golgi apparatus)
   Genes: B4GALT1 or B4GALT2 or B4GALT5 or B4GALT3
   MetaNetX MNXR99821

13. UDP-GlcNAc:betaGal beta-1,3-N-acetylglucosaminyltransferase, EC 2.4.1.-
   keratan sulfate I biosynthesis, precursor 12 + UDP-N-acetylglucosamine → H+ + keratan sulfate I biosynthesis, precursor 13 + UDP  (Golgi apparatus)
   Genes: B3GNT7 or B3GNT2 or B4GAT1 or B3GNT4 or B3GNT8 or B3GNT3
   MetaNetX MNXR95522

14. carbohydrate sulfotransferase (keratan sulfate I biosynthesis, precursor 13), EC 2.8.2.-
   keratan sulfate I biosynthesis, precursor 13 + PAPS → H+ + keratan sulfate I biosynthesis, precursor 14 + PAP  (Golgi apparatus)
   Genes: CHST4 or CHST2 or CHST6
   MetaNetX MNXR104206

15. beta-1,4-galactosyltransferase (keratan sulfate I biosynthesis, precursor 14), EC 2.4.1.-
   keratan sulfate I biosynthesis, precursor 14 + UDP-galactose → H+ + keratan sulfate I biosynthesis, precursor 15 + UDP  (Golgi apparatus)
   Genes: B4GALT1 or B4GALT2 or B4GALT5 or B4GALT3
   MetaNetX MNXR99802

16. UDP-GlcNAc:betaGal beta-1,3-N-acetylglucosaminyltransferase, EC 2.4.1.-
   keratan sulfate I biosynthesis, precursor 15 + UDP-N-acetylglucosamine → H+ + keratan sulfate I biosynthesis, precursor 16 + UDP  (Golgi apparatus)
   Genes: B3GNT7 or B3GNT2 or B4GAT1 or B3GNT4 or B3GNT8 or B3GNT3
   MetaNetX MNXR95523

17. carbohydrate sulfotransferase (keratan sulfate I biosynthesis, precursor 16), EC 2.8.2.-
   keratan sulfate I biosynthesis, precursor 16 + PAPS → H+ + keratan sulfate I biosynthesis, precursor 17 + PAP  (Golgi apparatus)
   Genes: CHST4 or CHST2 or CHST6
   MetaNetX MNXR104207

18. beta-1,4-galactosyltransferase (keratan sulfate I biosynthesis, precursor 17), EC 2.4.1.-
   keratan sulfate I biosynthesis, precursor 17 + UDP-galactose → H+ + keratan sulfate I biosynthesis, precursor 18 + UDP  (Golgi apparatus)
   Genes: B4GALT1 or B4GALT2 or B4GALT5 or B4GALT3
   MetaNetX MNXR99803

19. UDP-GlcNAc:betaGal beta-1,3-N-acetylglucosaminyltransferase, EC 2.4.1.-
   keratan sulfate I biosynthesis, precursor 18 + UDP-N-acetylglucosamine → H+ + keratan sulfate I biosynthesis, precursor 19 + UDP  (Golgi apparatus)
   Genes: B3GNT7 or B3GNT2 or B4GAT1 or B3GNT4 or B3GNT8 or B3GNT3
   MetaNetX MNXR95506

20. carbohydrate sulfotransferase (keratan sulfate I biosynthesis, precursor 19), EC 2.8.2.-
   keratan sulfate I biosynthesis, precursor 19 + PAPS → H+ + keratan sulfate I biosynthesis, precursor 20 + PAP  (Golgi apparatus)
   Genes: CHST4 or CHST2 or CHST6
   MetaNetX MNXR104208

21. beta-1,4-galactosyltransferase (keratan sulfate I biosynthesis, precursor 20), EC 2.4.1.-
   keratan sulfate I biosynthesis, precursor 20 + UDP-galactose → H+ + keratan sulfate I biosynthesis, precursor 21 + UDP  (Golgi apparatus)
   Genes: B4GALT1 or B4GALT2 or B4GALT5 or B4GALT3
   MetaNetX MNXR99804

22. UDP-GlcNAc:betaGal beta-1,3-N-acetylglucosaminyltransferase, EC 2.4.1.-
   keratan sulfate I biosynthesis, precursor 21 + UDP-N-acetylglucosamine → H+ + keratan sulfate I biosynthesis, precursor 22 + UDP  (Golgi apparatus)
   Genes: B3GNT7 or B3GNT2 or B4GAT1 or B3GNT4 or B3GNT8 or B3GNT3
   MetaNetX MNXR95507

23. carbohydrate sulfotransferase (keratan sulfate I biosynthesis, precursor 22), EC 2.8.2.-
   keratan sulfate I biosynthesis, precursor 22 + PAPS → H+ + keratan sulfate I biosynthesis, precursor 23 + PAP  (Golgi apparatus)
   Genes: CHST4 or CHST2 or CHST6
   MetaNetX MNXR104184

24. beta-1,4-galactosyltransferase (keratan sulfate I biosynthesis, precursor 23), EC 2.4.1.-
   keratan sulfate I biosynthesis, precursor 23 + UDP-galactose → H+ + keratan sulfate I biosynthesis, precursor 24 + UDP  (Golgi apparatus)
   Genes: B4GALT1 or B4GALT2 or B4GALT5 or B4GALT3
   MetaNetX MNXR99805

25. UDP-GlcNAc:betaGal beta-1,3-N-acetylglucosaminyltransferase, EC 2.4.1.-
   keratan sulfate I biosynthesis, precursor 24 + UDP-N-acetylglucosamine → H+ + keratan sulfate I biosynthesis, precursor 25 + UDP  (Golgi apparatus)
   Genes: B3GNT7 or B3GNT2 or B4GAT1 or B3GNT4 or B3GNT8 or B3GNT3
   MetaNetX MNXR95508

26. carbohydrate sulfotransferase (keratan sulfate I biosynthesis, precursor 25), EC 2.8.2.-
   keratan sulfate I biosynthesis, precursor 25 + PAPS → H+ + keratan sulfate I biosynthesis, precursor 26 + PAP  (Golgi apparatus)
   Genes: CHST4 or CHST2 or CHST6
   MetaNetX MNXR104185

27. beta-1,4-galactosyltransferase (keratan sulfate I biosynthesis, precursor 26), EC 2.4.1.-
   keratan sulfate I biosynthesis, precursor 26 + UDP-galactose → H+ + keratan sulfate I biosynthesis, precursor 27 + UDP  (Golgi apparatus)
   Genes: B4GALT1 or B4GALT2 or B4GALT5 or B4GALT3
   MetaNetX MNXR99806

28. UDP-GlcNAc:betaGal beta-1,3-N-acetylglucosaminyltransferase, EC 2.4.1.-
   keratan sulfate I biosynthesis, precursor 27 + UDP-N-acetylglucosamine → H+ + keratan sulfate I biosynthesis, precursor 28 + UDP  (Golgi apparatus)
   Genes: B3GNT7 or B3GNT2 or B4GAT1 or B3GNT4 or B3GNT8 or B3GNT3
   MetaNetX MNXR95509

29. carbohydrate sulfotransferase (keratan sulfate I biosynthesis, precursor 28), EC 2.8.2.-
   keratan sulfate I biosynthesis, precursor 28 + PAPS → H+ + keratan sulfate I biosynthesis, precursor 29 + PAP  (Golgi apparatus)
   Genes: CHST4 or CHST2 or CHST6
   MetaNetX MNXR104186

30. beta-1,4-galactosyltransferase (keratan sulfate I biosynthesis, precursor 29), EC 2.4.1.-
   keratan sulfate I biosynthesis, precursor 29 + UDP-galactose → H+ + keratan sulfate I biosynthesis, precursor 30 + UDP  (Golgi apparatus)
   Genes: B4GALT1 or B4GALT2 or B4GALT5 or B4GALT3
   MetaNetX MNXR99807

31. UDP-GlcNAc:betaGal beta-1,3-N-acetylglucosaminyltransferase, EC 2.4.1.-
   keratan sulfate I biosynthesis, precursor 30 + UDP-N-acetylglucosamine → H+ + keratan sulfate I biosynthesis, precursor 31 + UDP  (Golgi apparatus)
   Genes: B3GNT7 or B3GNT2 or B4GAT1 or B3GNT4 or B3GNT8 or B3GNT3
   MetaNetX MNXR95510

32. carbohydrate sulfotransferase (keratan sulfate I biosynthesis, precursor 31), EC 2.8.2.-
   keratan sulfate I biosynthesis, precursor 31 + PAPS → H+ + keratan sulfate I biosynthesis, precursor 32 + PAP  (Golgi apparatus)
   Genes: CHST4 or CHST2 or CHST6
   MetaNetX MNXR104187

33. beta-1,4-galactosyltransferase (keratan sulfate I biosynthesis, precursor 32), EC 2.4.1.-
   keratan sulfate I biosynthesis, precursor 32 + UDP-galactose → H+ + keratan sulfate I biosynthesis, precursor 33 + UDP  (Golgi apparatus)
   Genes: B4GALT1 or B4GALT2 or B4GALT5 or B4GALT3
   MetaNetX MNXR99808

34. UDP-GlcNAc:betaGal beta-1,3-N-acetylglucosaminyltransferase, EC 2.4.1.-
   keratan sulfate I biosynthesis, precursor 33 + UDP-N-acetylglucosamine → H+ + keratan sulfate I biosynthesis, precursor 34 + UDP  (Golgi apparatus)
   Genes: B3GNT7 or B3GNT2 or B4GAT1 or B3GNT4 or B3GNT8 or B3GNT3
   MetaNetX MNXR95511

35. carbohydrate sulfotransferase (keratan sulfate I biosynthesis, precursor 34), EC 2.8.2.-
   keratan sulfate I biosynthesis, precursor 34 + PAPS → H+ + keratan sulfate I biosynthesis, precursor 35 + PAP  (Golgi apparatus)
   Genes: CHST4 or CHST2 or CHST6
   MetaNetX MNXR104188

36. beta-1,4-galactosyltransferase (keratan sulfate I biosynthesis, precursor 35), EC 2.4.1.-
   keratan sulfate I biosynthesis, precursor 35 + UDP-galactose → H+ + keratan sulfate I biosynthesis, precursor 36 + UDP  (Golgi apparatus)
   Genes: B4GALT1 or B4GALT2 or B4GALT5 or B4GALT3
   MetaNetX MNXR99809

37. chondroitin 6-sulfotransferase (keratan sulfate I biosynthesis, precursor 36), EC 2.8.2.17, 2.8.2.21
   keratan sulfate I biosynthesis, precursor 36 + PAPS → H+ + keratan sulfate I + PAP  (Golgi apparatus)
   Genes: CHST3 or CHST7 or CHST1
   MetaNetX MNXR104189

38. beta-galactoside alpha-2,3-sialyltransferase (CMP-N-acetylneuraminate), EC 2.4.3.4
   CMP-N-acetylneuraminate + core 2 → CMP + H+ + keratan sulfate II biosynthesis, precursor 1  (Golgi apparatus)
   Genes: ST3GAL1 or ST3GAL4 or ST3GAL2
   MetaNetX MNXR104123

39. beta-1,4-galactosyltransferase (keratan sulfate II biosynthesis, precursor 1), EC 2.4.1.-
   keratan sulfate II biosynthesis, precursor 1 + UDP-galactose → H+ + keratan sulfate II biosynthesis, precursor 2 + UDP  (Golgi apparatus)
   Genes: B4GALT1 or B4GALT2 or B4GALT5 or B4GALT3
   MetaNetX MNXR99814

40. UDP-GlcNAc:betaGal beta-1,3-N-acetylglucosaminyltransferase, EC 2.4.1.-
   keratan sulfate II biosynthesis, precursor 2 + UDP-N-acetylglucosamine → H+ + keratan sulfate II biosynthesis, precursor 3 + UDP  (Golgi apparatus)
   Genes: B3GNT7 or B3GNT2 or B4GAT1 or B3GNT4 or B3GNT8 or B3GNT3
   MetaNetX MNXR95515

41. beta-1,4-galactosyltransferase (keratan sulfate II biosynthesis, precursor 3), EC 2.4.1.-
   keratan sulfate II biosynthesis, precursor 3 + UDP-galactose → H+ + keratan sulfate II biosynthesis, precursor 4 + UDP  (Golgi apparatus)
   Genes: B4GALT1 or B4GALT2 or B4GALT5 or B4GALT3
   MetaNetX MNXR99815

42. UDP-GlcNAc:betaGal beta-1,3-N-acetylglucosaminyltransferase, EC 2.4.1.-
   keratan sulfate II biosynthesis, precursor 4 + UDP-N-acetylglucosamine → H+ + keratan sulfate II biosynthesis, precursor 5 + UDP  (Golgi apparatus)
   Genes: B3GNT7 or B3GNT2 or B4GAT1 or B3GNT4 or B3GNT8 or B3GNT3
   MetaNetX MNXR95516

43. carbohydrate sulfotransferase (keratan sulfate II biosynthesis, precursor 5), EC 2.8.2.-
   keratan sulfate II biosynthesis, precursor 5 + PAPS → H+ + keratan sulfate II biosynthesis, precursor 6 + PAP  (Golgi apparatus)
   Genes: CHST4 or CHST2 or CHST6
   MetaNetX MNXR104194

44. beta-1,4-galactosyltransferase (keratan sulfate II biosynthesis, precursor 6), EC 2.4.1.-
   keratan sulfate II biosynthesis, precursor 6 + UDP-galactose → H+ + keratan sulfate II biosynthesis, precursor 7 + UDP  (Golgi apparatus)
   Genes: B4GALT1 or B4GALT2 or B4GALT5 or B4GALT3
   MetaNetX MNXR99816

45. UDP-GlcNAc:betaGal beta-1,3-N-acetylglucosaminyltransferase, EC 2.4.1.-
   keratan sulfate II biosynthesis, precursor 7 + UDP-N-acetylglucosamine → H+ + keratan sulfate II biosynthesis, precursor 8 + UDP  (Golgi apparatus)
   Genes: B3GNT7 or B3GNT2 or B4GAT1 or B3GNT4 or B3GNT8 or B3GNT3
   MetaNetX MNXR95517

46. carbohydrate sulfotransferase (keratan sulfate II biosynthesis, precursor 8), EC 2.8.2.-
   keratan sulfate II biosynthesis, precursor 8 + PAPS → H+ + keratan sulfate II biosynthesis, precursor 9 + PAP  (Golgi apparatus)
   Genes: CHST5 or CHST4 or CHST2 or CHST6
   MetaNetX MNXR104201

47. beta-1,4-galactosyltransferase (keratan sulfate II biosynthesis, precursor 9), EC 2.4.1.-
   keratan sulfate II biosynthesis, precursor 9 + UDP-galactose → H+ + keratan sulfate II biosynthesis, precursor 10 + UDP  (Golgi apparatus)
   Genes: B4GALT1 or B4GALT2 or B4GALT5 or B4GALT3
   MetaNetX MNXR99817

48. chondroitin 6-sulfotransferase (keratan sulfate II biosynthesis, precursor 10), EC 2.8.2.17, 2.8.2.21
   keratan sulfate II biosynthesis, precursor 10 + PAPS → H+ + keratan sulfate II (core 2-linked) + PAP  (Golgi apparatus)
   Genes: CHST3 or CHST7 or CHST1
   MetaNetX MNXR104202

49. beta-1,4-galactosyltransferase (core 4), EC 2.4.1.-
   core 4 + 2 UDP-galactose → 2 H+ + keratan sulfate II (core 4-linked), biosynthesis, precursor 1 + 2 UDP  (Golgi apparatus)
   Genes: B4GALT1 or B4GALT2 or B4GALT5 or B4GALT3
   MetaNetX MNXR99810

50. beta-galactoside alpha-2,3-sialyltransferase (CMP-N-acetylneuraminate), EC 2.4.3.4
   CMP-N-acetylneuraminate + keratan sulfate II (core 4-linked), biosynthesis, precursor 1 → CMP + H+ + keratan sulfate II (core 4-linked), biosynthesis, precursor 2  (Golgi apparatus)
   Genes: ST3GAL1 or ST3GAL4 or ST3GAL2
   MetaNetX MNXR104125

51. UDP-GlcNAc:betaGal beta-1,3-N-acetylglucosaminyltransferase, EC 2.4.1.-
   keratan sulfate II (core 4-linked), biosynthesis, precursor 2 + UDP-N-acetylglucosamine → H+ + keratan sulfate II (core 4-linked), biosynthesis, precursor 3 + UDP  (Golgi apparatus)
   Genes: B3GNT7 or B3GNT2 or B4GAT1 or B3GNT4 or B3GNT8 or B3GNT3
   MetaNetX MNXR95512

52. beta-1,4-galactosyltransferase, EC 2.4.1.-
   keratan sulfate II (core 4-linked), biosynthesis, precursor 3 + UDP-galactose → H+ + keratan sulfate II (core 4-linked), biosynthesis, precursor 4 + UDP  (Golgi apparatus)
   Genes: B4GALT1 or B4GALT2 or B4GALT5 or B4GALT3
   MetaNetX MNXR99811

53. UDP-GlcNAc:betaGal beta-1,3-N-acetylglucosaminyltransferase, EC 2.4.1.-
   keratan sulfate II (core 4-linked), biosynthesis, precursor 4 + UDP-N-acetylglucosamine → H+ + keratan sulfate II (core 4-linked), biosynthesis, precursor 5 + UDP  (Golgi apparatus)
   Genes: B3GNT7 or B3GNT2 or B4GAT1 or B3GNT4 or B3GNT8 or B3GNT3
   MetaNetX MNXR95513

54. carbohydrate sulfotransferase, EC 2.8.2.-
   keratan sulfate II (core 4-linked), biosynthesis, precursor 5 + PAPS → H+ + keratan sulfate II (core 4-linked), biosynthesis, precursor 6 + PAP  (Golgi apparatus)
   Genes: CHST4 or CHST2 or CHST6
   MetaNetX MNXR104190

55. beta-1,4-galactosyltransferase, EC 2.4.1.-
   keratan sulfate II (core 4-linked), biosynthesis, precursor 6 + UDP-galactose → H+ + keratan sulfate II (core 4-linked), biosynthesis, precursor 7 + UDP  (Golgi apparatus)
   Genes: B4GALT1 or B4GALT2 or B4GALT5 or B4GALT3
   MetaNetX MNXR99812

56. UDP-GlcNAc:betaGal beta-1,3-N-acetylglucosaminyltransferase, EC 2.4.1.-
   keratan sulfate II (core 4-linked), biosynthesis, precursor 7 + UDP-N-acetylglucosamine → H+ + keratan sulfate II (core 4-linked), biosynthesis, precursor 8 + UDP  (Golgi apparatus)
   Genes: B3GNT7 or B3GNT2 or B4GAT1 or B3GNT4 or B3GNT8 or B3GNT3
   MetaNetX MNXR95514

57. carbohydrate sulfotransferase, EC 2.8.2.-
   keratan sulfate II (core 4-linked), biosynthesis, precursor 8 + PAPS → H+ + keratan sulfate II (core 4-linked), biosynthesis, precursor 9 + PAP  (Golgi apparatus)
   Genes: CHST4 or CHST2 or CHST6
   MetaNetX MNXR104191

58. beta-1,4-galactosyltransferase, EC 2.4.1.-
   keratan sulfate II (core 4-linked), biosynthesis, precursor 9 + UDP-galactose → H+ + keratan sulfate II (core 4-linked), biosynthesis, precursor 10 + UDP  (Golgi apparatus)
   Genes: B4GALT1 or B4GALT2 or B4GALT5 or B4GALT3
   MetaNetX MNXR99813

59. carbohydrate sulfotransferase, EC 2.8.2.17, 2.8.2.21
   keratan sulfate II (core 4-linked), biosynthesis, precursor 10 + PAPS → H+ + keratan sulfate II (core 4-linked) + PAP  (Golgi apparatus)
   Genes: CHST3 or CHST7 or CHST1
   MetaNetX MNXR104192

Genes: ST3GAL4, ST3GAL3, B3GNT7, B3GNT2, B4GAT1, B3GNT4, B3GNT8, B3GNT3, B4GALT1, B4GALT2, B4GALT5, B4GALT3, CHST4, CHST2, CHST6, CHST3, CHST7, CHST1, ST3GAL1, ST3GAL2, CHST5

Subsystem: Keratan sulfate biosynthesis